A KEGG organism pathway
Organism: Rhodococcus erythropolis PR4 (Prokaryotes > Bacteria > Actinomycetota > Rhodococcus)
The steps and any description are KEGG's general ones. This genome's genes are matched to them by orthology.

## Reaction sequence 1
1) L-Aspartate => 4-Phospho-L-aspartate. ATP + L-Aspartate <=> ADP + 4-Phospho-L-aspartate (R00480, EC 2.7.2.4). Catalysed by aspartate kinase: ask (RER_04140).
2) 4-Phospho-L-aspartate => L-Aspartate 4-semialdehyde. L-Aspartate 4-semialdehyde + Orthophosphate + NADP+ <=> 4-Phospho-L-aspartate + NADPH + H+ (R02291, EC 1.2.1.11). Catalysed by aspartate-semialdehyde dehydrogenase: asd (RER_04150).
3) L-Aspartate 4-semialdehyde <=> L-Homoserine. L-Homoserine + NAD+ <=> L-Aspartate 4-semialdehyde + NADH + H+ (R01773, EC 1.1.1.3). Catalysed by homoserine dehydrogenase: hom (RER_39220). Alternatively: L-Homoserine + NADP+ <=> L-Aspartate 4-semialdehyde + NADPH + H+ (R01775, EC 1.1.1.3). Catalysed by homoserine dehydrogenase: hom.
4) L-Homoserine => O-Phospho-L-homoserine. ATP + L-Homoserine <=> ADP + O-Phospho-L-homoserine (R01771, EC 2.7.1.39). Catalysed by homoserine kinase: thrB (RER_39200).
5) O-Phospho-L-homoserine => L-Threonine. O-Phospho-L-homoserine + H2O <=> L-Threonine + Orthophosphate (R01466, EC 4.2.3.1). Catalysed by threonine synthase: thrC (RER_39210).

## Reaction sequence 2
1) L-Aspartate => 4-Phospho-L-aspartate. Reaction R00480 (ask), as in step 1 of reaction sequence 1.
2) 4-Phospho-L-aspartate => L-Aspartate 4-semialdehyde. Reaction R02291 (asd), as in step 2 of reaction sequence 1.
3) L-Aspartate 4-semialdehyde => L-2,4-Diaminobutanoate. L-Glutamate + L-Aspartate 4-semialdehyde <=> 2-Oxoglutarate + L-2,4-Diaminobutanoate (R06977, EC 2.6.1.76). Catalysed by diaminobutyrate-2-oxoglutarate transaminase: ectB (RER_37860).
4) L-2,4-Diaminobutanoate => N(gamma)-Acetyldiaminobutyrate. L-2,4-Diaminobutanoate + Acetyl-CoA <=> N(gamma)-Acetyldiaminobutyrate + CoA (R06978, EC 2.3.1.178). Catalysed by L-2,4-diaminobutyric acid acetyltransferase: ectA (RER_37850).
5) N(gamma)-Acetyldiaminobutyrate => Ectoine. N(gamma)-Acetyldiaminobutyrate <=> H2O + Ectoine (R06979, EC 4.2.1.108). Catalysed by L-ectoine synthase: ectC (RER_37870).

## Reaction sequence 3
1) 3-Phospho-D-glycerate <=> 3-Phosphonooxypyruvate. 3-Phospho-D-glycerate + NAD+ <=> 3-Phosphonooxypyruvate + NADH + H+ (R01513, EC 1.1.1.95). Catalysed by D-3-phosphoglycerate dehydrogenase / 2-oxoglutarate reductase: serA (RER_24000).
2) 3-Phosphonooxypyruvate <=> O-Phospho-L-serine. O-Phospho-L-serine + 2-Oxoglutarate <=> 3-Phosphonooxypyruvate + L-Glutamate (R04173, EC 2.6.1.52). Catalysed by phosphoserine aminotransferase: serC (RER_46170).
3) O-Phospho-L-serine => L-Serine. O-Phospho-L-serine + H2O <=> L-Serine + Orthophosphate (R00582, EC 3.1.3.3). Catalysed by phosphoserine phosphatase: serB (RER_23580).

## Reaction sequence 4
1) Glycine + Lipoylprotein <=> [Protein]-S8-aminomethyldihydrolipoyllysine + CO2 (R03425, EC 1.4.4.2). Catalysed by glycine cleavage system P protein (glycine dehydrogenase): gcvP (RER_32200).
2) [Protein]-S8-aminomethyldihydrolipoyllysine + Tetrahydrofolate <=> Dihydrolipoylprotein + 5,10-Methylenetetrahydrofolate + Ammonia (R04125, EC 2.1.2.10). Catalysed by glycine cleavage system T protein (aminomethyltransferase): gcvT (RER_36140).
3) Dihydrolipoylprotein => Lipoylprotein. Dihydrolipoylprotein + NAD+ <=> Lipoylprotein + NADH + H+ (R03815, EC 1.8.1.4). Catalysed by dihydrolipoyl dehydrogenase: lpd (RER_15390), lpd (RER_45940), lpd (RER_59830).
4) From the substrate of step 2: Glycine + Tetrahydrofolate => Ammonia + 5,10-Methylenetetrahydrofolate. Glycine + Tetrahydrofolate + NAD+ <=> 5,10-Methylenetetrahydrofolate + Ammonia + CO2 + NADH + H+ (R01221, EC 1.4.1.27). Catalysed by glycine cleavage system P protein (glycine dehydrogenase): gcvP; dihydrolipoyl dehydrogenase: lpd; glycine cleavage system T protein (aminomethyltransferase): gcvT; glycine cleavage system H protein: gcvH (RER_32250).

## Reaction sequence 5
1) L-Serine + L-Homocysteine => L-Cystathionine. L-Serine + L-Homocysteine <=> L-Cystathionine + H2O (R01290, EC 4.2.1.22). Catalysed by cystathionine beta-synthase: cbs (RER_42660).
2) L-Cystathionine <=> L-Cysteine. L-Cystathionine + H2O <=> L-Cysteine + Ammonia + 2-Oxobutanoate (R01001, EC 4.4.1.1). Catalysed by cystathionine gamma-lyase: RER_24150.

## Reaction sequence 6 (genes listed for only part of it)
1) Betaine => N,N-Dimethylglycine. Reaction R13016. No gene is listed for this step.
2) N,N-Dimethylglycine => Sarcosine. Reaction R01564 or R01565 or R13028. No gene is listed for this step.
3) Sarcosine => Glycine. Sarcosine + H2O + Oxygen <=> Glycine + Formaldehyde + Hydrogen peroxide (R00610, EC 1.5.3.1). Catalysed by sarcosine oxidase: RER_14560.
4) Glycine <=> L-Serine. 5,10-Methylenetetrahydrofolate + Glycine + H2O <=> Tetrahydrofolate + L-Serine (R00945, EC 2.1.2.1). Catalysed by glycine hydroxymethyltransferase: glyA (RER_39140), glyA (RER_42520).
5) L-Serine => Pyruvate. L-Serine <=> Pyruvate + Ammonia (R00220, EC 4.3.1.17, 4.3.1.19). Catalysed by L-serine dehydratase: sdaA (RER_25710); threonine dehydratase: RER_19700, ilvA (RER_35270), ilvA (RER_42640), RER_54550.

## Further reactions
* L-Threonine <=> Glycine. L-Threonine <=> Glycine + Acetaldehyde (R00751, EC 4.1.2.48). Catalysed by threonine aldolase: RER_56170.
* Aminoacetone => Methylglyoxal. Aminoacetone + H2O + Oxygen <=> Methylglyoxal + Ammonia + Hydrogen peroxide (R02529, EC 1.4.3.4). Catalysed by monoamine oxidase: lao (RER_12600).
* Glycine <=> L-Allothreonine. L-Allothreonine <=> Glycine + Acetaldehyde (R06171, EC 4.1.2.48). Catalysed by threonine aldolase: RER_56170.
* L-Threonine => 2-Oxobutanoate. L-Threonine <=> 2-Oxobutanoate + Ammonia (R00996, EC 4.3.1.19). Catalysed by threonine dehydratase: RER_19700, ilvA, RER_54550.
* L-Serine => L-Cysteine. L-Serine + Hydrogen sulfide <=> L-Cysteine + H2O (R00891, EC 4.2.1.22). Catalysed by cystathionine beta-synthase: cbs.
* L-Serine => Phosphatidylserine. CDP-diacylglycerol + L-Serine <=> CMP + Phosphatidylserine (R01800, EC 2.7.8.8). Catalysed by CDP-diacylglycerol---serine O-phosphatidyltransferase: pssA (RER_15160).
* L-Serine => L-Tryptophan. L-Serine + Indoleglycerol phosphate <=> L-Tryptophan + D-Glyceraldehyde 3-phosphate + H2O (R02722, EC 4.2.1.20). Catalysed by tryptophan synthase alpha chain: trpA (RER_33520); tryptophan synthase beta chain: trpB (RER_33530); tryptophan synthase beta chain: RER_08690.
* D-Glycerate => 2-Phospho-D-glycerate. D-Glycerate + ATP <=> 2-Phospho-D-glycerate + ADP (R08572, EC 2.7.1.165). Catalysed by glycerate 2-kinase: RER_36060.
* 2-Phospho-D-glycerate <=> 3-Phospho-D-glycerate (R01518, EC 5.4.2.11, 5.4.2.12). Catalysed by 2,3-bisphosphoglycerate-dependent phosphoglycerate mutase: gpm (RER_08400), gpm (RER_16200); 2,3-bisphosphoglycerate-independent phosphoglycerate mutase: RER_23170.

Name of this pathway: Glycine, serine and threonine metabolism - Rhodococcus erythropolis PR4
KEGG pathway rer00260
Class: Metabolism > Amino acid metabolism

Serine is derived from 3-phospho-D-glycerate, an intermediate of glycolysis, and glycine is derived from serine. Threonine is an essential amino acid, which animals cannot synthesize. In bacteria and plants, threonine is derived from aspartate.

## Modules complete in this genome
* Serine biosynthesis, glycerate-3P => serine (M00020)
* Ectoine biosynthesis, aspartate => ectoine (M00033)
* Cysteine biosynthesis, homocysteine + serine => cysteine (M00338)
* Threonine biosynthesis, aspartate => homoserine => threonine (M00018)
* Glycine cleavage system (M00621)
